Selenocompound metabolism - Thalassotalea sp. PS06
KEGG pathway thap00450
Organism: Thalassotalea sp. PS06 (Prokaryotes > Bacteria > other Gammaproteobacteria > Thalassotalea)
Projected from a reference pathway through KEGG orthologs, so not all of it need apply to this organism.
Class: Metabolism > Metabolism of other amino acids

[Reactions]
  L-Selenocysteine => L-Alanine + Hydrogen selenide. L-Selenocysteine + Reduced acceptor <=> Hydrogen selenide + L-Alanine + Acceptor (R03599, EC 4.4.1.16). Catalysed by cysteine desulfurase / selenocysteine lyase: sufS (FNC98_09345).
  Selenate => Adenylyl selenate. ATP + Selenate <=> Diphosphate + Adenylyl selenate (R04929, EC 2.7.7.4). Catalysed by sulfate adenylyltransferase subunit 1: cysN (FNC98_04310); sulfate adenylyltransferase subunit 2: cysD (FNC98_04305).
  L-Selenocysteine => L-Selenocystathionine. O-Phosphorylhomoserine + L-Selenocysteine <=> L-Selenocystathionine + Orthophosphate (R04944, EC 2.5.1.48). Catalysed by cystathionine gamma-synthase: metB (FNC98_01015).
  L-Selenocystathionine => Selenohomocysteine. L-Selenocystathionine + H2O <=> Selenohomocysteine + Ammonia + Pyruvate (R04941, EC 4.4.1.13). Catalysed by cysteine-S-conjugate beta-lyase: FNC98_07640.
  Selenohomocysteine => L-Selenomethionine. Selenohomocysteine + 5-Methyltetrahydropteroyltri-L-glutamate <=> L-Selenomethionine + Tetrahydropteroyltri-L-glutamate (R09365, EC 2.1.1.13). Catalysed by 5-methyltetrahydrofolate--homocysteine methyltransferase: metH (FNC98_04490).
  L-Selenomethionine => Methaneselenol. L-Selenomethionine + H2O <=> Methaneselenol + Ammonia + 2-Oxobutanoate (R04770, EC 4.4.1.11). Catalysed by methionine-gamma-lyase: megL (FNC98_03770).
  L-Selenomethionine => Selenomethionyl-tRNA(Met). ATP + L-Selenomethionine + tRNA(Met) <=> AMP + Diphosphate + Selenomethionyl-tRNA(Met) (R04773, EC 6.1.1.10). Catalysed by methionyl-tRNA synthetase: metG (FNC98_06935).
  L-Selenocysteine => L-Selenocystathionine. O-Succinyl-L-homoserine + L-Selenocysteine <=> L-Selenocystathionine + Succinate (R04946, EC 2.5.1.48). Catalysed by cystathionine gamma-synthase: metB.
  Selenite => Hydrogen selenide. Hydrogen selenide + 3 NADP+ + 3 H2O <=> Selenite + 3 NADPH + 5 H+ (R03596, EC 1.8.1.9). Catalysed by thioredoxin reductase (NADPH): trxB (FNC98_07945).
  Methylselenic acid => Methaneselenol. 2 NADPH + 2 H+ + Methylselenic acid <=> 2 NADP+ + 2 H2O + Methaneselenol (R09372, EC 1.8.1.9). Catalysed by thioredoxin reductase (NADPH): trxB.
